Fatty Acid Degradation in an organism or community that the file does not name
Subsystem of NL_bin_18_pep (JianfengLiu1/Biohydrogen_GEMs_iMeta), a genome-scale metabolic model of an organism or community that the file does not name. It holds 5 reactions and 2 genes.
The model file names no subsystems; reactions are grouped by the subsystem or pathway that their identifiers have in BiGG, VMH, KEGG or MetaCyc, so a group may be only a fragment of its pathway.

reaction | equation | compartment | EC | gene rule | PMID
Acyl-CoA dehydrogenase (butanoyl-CoA) | Crotonoyl-CoA + H+ + NADH => Butanoyl-CoA + NAD+ | cytosol | 1.3.1.44, 1.3.1.9, 1.3.99.2 | NL_bin_18_GM000231 | -
Acyl-CoA dehydrogenase (hexanoyl-CoA) | H+ + Trans-Hex-2-enoyl-CoA + NADH <=> Hexanoyl-CoA (n-C6:0CoA) + NAD+ | cytosol | 1.3.1.44 | NL_bin_18_GM000231 | -
Acyl-CoA dehydrogenase (octanoyl-CoA) | NAD+ + Octanoyl-CoA (n-C8:0CoA) <=> H+ + NADH + Trans-Oct-2-enoyl-CoA | cytosol | 1.3.99.3 | NL_bin_18_GM000231 | -
Fatty acid  CoA ligase  tetradecanoate | ATP + CoA + Tetradecanoate (n-C14:0) => AMP + Diphosphate + Tetradecanoyl-CoA (n-C14:0CoA) | cytosol | - | NL_bin_18_GM001280 | -
Acyl-CoA dehydrogenase (tetradecanoyl-CoA) | NAD+ + Tetradecanoyl-CoA (n-C14:0CoA) <=> H+ + NADH + Trans-Tetradec-2-enoyl-CoA | cytosol | 1.3.99.3 | NL_bin_18_GM000231 | -